AGORA2 Streptococcus agalactiae GB00864: Glycerophospholipid metabolism
Organism: Streptococcus agalactiae GB00864
131 reactions and 41 genes.

1. 14-methyl-hexa-decanoyl-ACP[acyl-carrier-protein] transferase (AIHPDCOATA), EC 2.3.1.180
   14-methyl-hexa-decanoyl-ACP + CoA <-> acyl carrier protein + fa12coa,Anteiso-C17:0 CoA Anteisoheptadecanoyl-CoA  (cytosol)
   Genes: fabD or SAG0340_RS113320

2. 2-methylbutanoyl-CoA[acyl-carrier-protein] transferase (2MBCOATA), EC 2.3.1.180
   2-methylbutanoyl-CoA(4-) + acyl carrier protein <-> 2-methylbutanoyl-ACP,2-methylbutyryl-ACP + CoA  (cytosol)
   Genes: fabD or SAG0340_RS113320

3. 12-methyl-tetra-decanoyl-ACP[acyl-carrier-protein] transferase (AIPDCOATA), EC 2.3.1.180
   12-methyl-tetra-decanoyl-ACP + CoA <-> acyl carrier protein + fa4coa,Anteiso-C15:0 CoA Anteisopentadecanoyl-CoA  (cytosol)
   Genes: fabD or SAG0340_RS113320

4. 2-methylpropionyl-CoA[acyl-carrier-protein] transferase (IBCOATA), EC 2.3.1.180
   acyl carrier protein + isobutyryl-CoA(4-) <-> 2-methylpropionyl-ACP,isobutyryl-ACP + CoA  (cytosol)
   Genes: fabD or SAG0340_RS113320

5. 14-methyl-pentadecanoyl-ACP[acyl-carrier-protein] transferase (IHDCOATA), EC 2.3.1.180
   14-methyl-pentadecanoyl-ACP + CoA <-> acyl carrier protein + fa6coa,Iso-C16:0 CoA Isohexadecanoyl-CoA  (cytosol)
   Genes: fabD or SAG0340_RS113320

6. 15-methyl-hexa-decanoyl-ACP[acyl-carrier-protein] transferase (IHPDCOATA), EC 2.3.1.180
   15-methyl-hexa-decanoyl-ACP + CoA <-> acyl carrier protein + fa11coa, Iso-C17:0 CoA Isoheptadecanoyl-CoA  (cytosol)
   Genes: SAG0340_RS113320 or fabD

7. 13-methyl-tetra-decanoyl-ACP[acyl-carrier-protein] transferase (IPDCOATA), EC 2.3.1.180
   13-methyl-tetra-decanoyl-ACP + CoA <-> acyl carrier protein + fa3coa,Iso-C15:0 CoA Isopentadecanoyl-CoA  (cytosol)
   Genes: fabD or SAG0340_RS113320

8. 12-methyl-tridecanoyl-ACP[acyl-carrier-protein] transferase (ITDCOATA), EC 2.3.1.180
   12-methyl-tridecanoyl-ACP + CoA <-> acyl carrier protein + fa1coa,Iso-C14:0 CoA Isotetradecanoyl-CoA  (cytosol)
   Genes: SAG0340_RS113320 or fabD

9. 3-methylbutanoyl-CoA[acyl-carrier-protein] transferase (IVCOATA), EC 2.3.1.180
   acyl carrier protein + Isovaleryl-CoA <-> 3-methylbutanoyl-ACP,isovaleryl-ACP + CoA  (cytosol)
   Genes: fabD or SAG0340_RS113320

10. hexadecanoyl-ACP[acyl-carrier-protein] transferase (PMTCOATA), EC 2.3.1.180
   CoA + Palmitoyl-ACP (n-C16:0ACP) <-> acyl carrier protein + Palmitoyl-CoA (n-C16:0CoA)  (cytosol)
   Genes: SAG0340_RS113320 or fabD

11. stearyl-ACP[acyl-carrier-protein] transferase (STCOATA), EC 2.3.1.180
   CoA + Octadecanoyl-ACP (n-C18:0ACP) <-> acyl carrier protein + Stearoyl-CoA (n-C18:0CoA)  (cytosol)
   Genes: SAG0340_RS113320 or fabD

12. tetradecanoyl-ACP[acyl-carrier-protein] transferase (TDCOATA), EC 2.3.1.180
   CoA + Myristoyl-ACP (n-C14:0ACP) <-> acyl carrier protein + Tetradecanoyl-CoA (n-C14:0CoA)  (cytosol)
   Genes: fabD or SAG0340_RS113320

13. myristoyl-1-acylglycerol-3-phosphate O-acyltransferase (ACOAAGPAT140), EC 2.3.1.51
   1-tetradecanoyl-sn-glycerol 3-phosphate + Tetradecanoyl-CoA (n-C14:0CoA) -> CoA + 1,2-ditetradecanoyl-sn-glycerol 3-phosphate  (cytosol)
   Genes: SAG0340_RS117285

14. CDP-diacylglycerol synthetase (n-C14:0) (DASYN140), EC 2.7.7.41
   CTP + H+ + 1,2-ditetradecanoyl-sn-glycerol 3-phosphate -> CDP-1,2-ditetradecanoylglycerol + Diphosphate  (cytosol)
   Genes: WP_000664683.1 or SAG0340_RS112710

15. Phosphatidylglycerol synthase (n-C14:0) (PGSA140), EC 2.7.8.5
   CDP-1,2-ditetradecanoylglycerol + Glycerol 3-phosphate -> CMP + H+ + Phosphatidylglycerophosphate (ditetradecanoyl, n-C14:0)  (cytosol)
   Genes: SAG0340_RS113600 or WP_000239224.1

16. phosphatidylglycerol phosphate phosphatase (n-C14:0) (PGPP140), EC 3.1.3.27
   H2O + Phosphatidylglycerophosphate (ditetradecanoyl, n-C14:0) -> Phosphatidylglycerol (ditetradecanoyl, n-C14:0) + phosphate  (cytosol)
   Genes: SAG0340_RS113895

17. myristoyl-cardiolipin synthase (CLPNS140), EC 2.7.8.-
   2 Phosphatidylglycerol (ditetradecanoyl, n-C14:0) <-> cardiolipin (tetratetradecanoyl, n-C14:0) + Glycerol  (cytosol)
   Genes: SAG0340_RS111465

18. palmitoyl-cardiolipin synthase (CLPNS160), EC 2.7.8.-
   2 Phosphatidylglycerol (dihexadecanoyl, n-C16:0) <-> cardiolipin (tetrahexadecanoyl, n-C16:0) + Glycerol  (cytosol)
   Genes: SAG0340_RS111465

19. stearoyl-cardiolipin synthase (CLPNS180), EC 2.7.8.-
   2 Phosphatidylglycerol (dioctadecanoyl, n-C18:0) <-> cardiolipin (tetraoctadecanoyl, n-C18:0) + Glycerol  (cytosol)
   Genes: SAG0340_RS111465

20. anteisopentadecanoyl-cardiolipin synthase (CLPNSAI15), EC 2.7.8.-
   2 Phosphatidylglycerol (12-methyl-tetradecanoyl, anteiso-C15) <-> cardiolipin (12-methyl-tetradecanoyl, anteiso-C15) + Glycerol  (cytosol)
   Genes: SAG0340_RS111465

21. anteisoheptadecanoyl-cardiolipin synthase (CLPNSAI17), EC 2.7.8.-
   2 Phosphatidylglycerol (14-methyl-hexadecanoyl, anteiso-C17) <-> cardiolipin (14-methyl-hexadecanoyl, anteiso-C17) + Glycerol  (cytosol)
   Genes: SAG0340_RS111465

22. isotetradecanoyl-cardiolipin synthase (CLPNSI14), EC 2.7.8.-
   2 Phosphatidylglycerol (12-methyltridecanoyl, iso-C14) <-> cardiolipin (12-methyl-tridecanoyl, iso-C14) + Glycerol  (cytosol)
   Genes: SAG0340_RS111465

23. isopentadecanoyl-cardiolipin synthase (CLPNSI15), EC 2.7.8.-
   2 Phosphatidylglycerol (13-methyltetradecanoyl, iso-C15) <-> cardiolipin (13-methyl-tetradecanoyl, iso-C15) + Glycerol  (cytosol)
   Genes: SAG0340_RS111465

24. isohexadecanoyl-cardiolipin synthase (CLPNSI16), EC 2.7.8.-
   2 Phosphatidylglycerol (14-methylpentadecanoyl, iso-C16) <-> cardiolipin (14-methyl-pentadecanoyl, iso-C16) + Glycerol  (cytosol)
   Genes: SAG0340_RS111465

25. isoheptadecanoyl-cardiolipin synthase (CLPNSI17), EC 2.7.8.-
   2 Phosphatidylglycerol (15-methyl-hexadecanoyl, iso-C17) <-> cardiolipin (15-methyl-hexadecanoyl, iso-C17) + Glycerol  (cytosol)
   Genes: SAG0340_RS111465

26. Glycerol dehydrogenase (GLYCDx), EC 1.1.1.6
   Glycerol + NAD+ -> glycerone + H+ + NADH  (cytosol)
   Genes: (SAG0340_RS116395 or QOR44_RS09470 or SAG0340_RS114930 or QOR44_RS01865) or (QOR44_RS09470 or SAG0340_RS116395 or QOR44_RS01865 or SAG0340_RS114930)

27. Glycerol Kinase (GLYK), EC 2.7.1.30
   ATP + Glycerol -> ADP + Glycerol 3-phosphate + H+  (cytosol)
   Genes: SAG0340_RS116110 or glpK

28. glycerol-3-phosphate acyltransferase (C12:0) (G3PAT120), EC 2.3.1.15
   Dodecanoyl-ACP (n-C12:0ACP) + Glycerol 3-phosphate -> 1-acyl-sn-glycerol 3-phosphate(2-) + acyl carrier protein  (cytosol)
   Genes: WP_001021319.1 or (SAG0340_RS110970 and SAG0340_RS114110)

29. 1-tetradecanoyl-sn-glycerol 3-phosphate O-acyltransferase (n-C12:0) (AGPAT120), EC 2.3.1.51
   1-acyl-sn-glycerol 3-phosphate(2-) + Dodecanoyl-ACP (n-C12:0ACP) -> acyl carrier protein + 1,2-didodecanoyl-sn-glycerol 3-phosphate  (cytosol)
   Genes: SAG0340_RS117285

30. CDP-diacylglycerol synthetase (n-C12:0) (DASYN120), EC 2.7.7.41
   CTP + H+ + 1,2-didodecanoyl-sn-glycerol 3-phosphate -> CDP-1,2-didodecanoylglycerol + Diphosphate  (cytosol)
   Genes: SAG0340_RS112710 or WP_000664683.1

31. Phosphatidylglycerol synthase (n-C12:0) (PGSA120), EC 2.7.8.5
   CDP-1,2-didodecanoylglycerol + Glycerol 3-phosphate -> CMP + H+ + Phosphatidylglycerophosphate (didodecanoyl, n-C12:0)  (cytosol)
   Genes: SAG0340_RS113600 or WP_000239224.1

32. phosphatidylglycerol phosphate phosphatase (n-C14:0) (PGPP120), EC 3.1.3.27
   H2O + Phosphatidylglycerophosphate (didodecanoyl, n-C12:0) -> Phosphatidylglycerol (didodecanoyl, n-C12:0) + phosphate  (cytosol)
   Genes: SAG0340_RS113895

33. glycerol-3-phosphate acyltransferase (C14:0) (G3PAT140), EC 2.3.1.15
   Glycerol 3-phosphate + Myristoyl-ACP (n-C14:0ACP) -> 1-tetradecanoyl-sn-glycerol 3-phosphate + acyl carrier protein  (cytosol)
   Genes: WP_001021319.1 or (SAG0340_RS110970 and SAG0340_RS114110)

34. 1-tetradecanoyl-sn-glycerol 3-phosphate O-acyltransferase (n-C14:0) (AGPAT140), EC 2.3.1.51
   1-tetradecanoyl-sn-glycerol 3-phosphate + Myristoyl-ACP (n-C14:0ACP) -> acyl carrier protein + 1,2-ditetradecanoyl-sn-glycerol 3-phosphate  (cytosol)
   Genes: SAG0340_RS117285

35. glycerol-3-phosphate acyltransferase (C14:1) (G3PAT141), EC 2.3.1.15
   Glycerol 3-phosphate + cis-tetradec-7-enoyl-[acyl-carrier protein] (n-C14:1) -> 1-tetradec-7-enoyl-sn-glycerol 3-phosphate + acyl carrier protein  (cytosol)
   Genes: WP_001021319.1 or (SAG0340_RS114110 and SAG0340_RS110970)

36. 1-tetradec-7-enoyl-sn-glycerol 3-phosphate O-acyltransferase (n-C14:1) (AGPAT141), EC 2.3.1.51
   1-tetradec-7-enoyl-sn-glycerol 3-phosphate + cis-tetradec-7-enoyl-[acyl-carrier protein] (n-C14:1) -> acyl carrier protein + 1,2-ditetradec-7-enoyl-sn-glycerol 3-phosphate  (cytosol)
   Genes: SAG0340_RS117285

37. CDP-diacylglycerol synthetase (n-C14:1) (DASYN141), EC 2.7.7.41
   CTP + H+ + 1,2-ditetradec-7-enoyl-sn-glycerol 3-phosphate -> CDP-1,2-ditetradec-7-enoylglycerol + Diphosphate  (cytosol)
   Genes: WP_000664683.1 or SAG0340_RS112710

38. Phosphatidylglycerol synthase (n-C14:1) (PGSA141), EC 2.7.8.5
   CDP-1,2-ditetradec-7-enoylglycerol + Glycerol 3-phosphate -> CMP + H+ + Phosphatidylglycerophosphate (ditetradec-7-enoyl, n-C14:1)  (cytosol)
   Genes: WP_000239224.1 or SAG0340_RS113600

39. phosphatidylglycerol phosphate phosphatase (n-C14:1) (PGPP141), EC 3.1.3.27
   H2O + Phosphatidylglycerophosphate (ditetradec-7-enoyl, n-C14:1) -> Phosphatidylglycerol (ditetradec-7-enoyl, n-C14:1) + phosphate  (cytosol)
   Genes: SAG0340_RS113895

40. glycerol-3-phosphate acyltransferase (C16:0) (G3PAT160), EC 2.3.1.15
   Glycerol 3-phosphate + Palmitoyl-ACP (n-C16:0ACP) -> 1-hexadecanoyl-sn-glycerol 3-phosphate + acyl carrier protein  (cytosol)
   Genes: WP_001021319.1 or (SAG0340_RS114110 and SAG0340_RS110970)

41. palmitoyl-1-acylglycerol-3-phosphate O-acyltransferase (ACOAAGPAT160), EC 2.3.1.51
   1-hexadecanoyl-sn-glycerol 3-phosphate + Palmitoyl-CoA (n-C16:0CoA) -> CoA + 1,2-dihexadecanoyl-sn-glycerol 3-phosphate  (cytosol)
   Genes: SAG0340_RS117285

42. CDP-diacylglycerol synthetase (n-C16:0) (DASYN160), EC 2.7.7.41
   CTP + H+ + 1,2-dihexadecanoyl-sn-glycerol 3-phosphate -> CDP-1,2-dihexadecanoylglycerol + Diphosphate  (cytosol)
   Genes: WP_000664683.1 or SAG0340_RS112710

43. Phosphatidylglycerol synthase (n-C16:0) (PGSA160), EC 2.7.8.5
   CDP-1,2-dihexadecanoylglycerol + Glycerol 3-phosphate -> CMP + H+ + Phosphatidylglycerophosphate (dihexadecanoyl, n-C16:0)  (cytosol)
   Genes: WP_000239224.1 or SAG0340_RS113600

44. phosphatidylglycerol phosphate phosphatase (n-C16:0) (PGPP160), EC 3.1.3.27
   H2O + Phosphatidylglycerophosphate (dihexadecanoyl, n-C16:0) -> Phosphatidylglycerol (dihexadecanoyl, n-C16:0) + phosphate  (cytosol)
   Genes: SAG0340_RS113895

45. 1-hexadecanoyl-sn-glycerol 3-phosphate O-acyltransferase (n-C16:0) (AGPAT160), EC 2.3.1.51
   1-hexadecanoyl-sn-glycerol 3-phosphate + Palmitoyl-ACP (n-C16:0ACP) -> acyl carrier protein + 1,2-dihexadecanoyl-sn-glycerol 3-phosphate  (cytosol)
   Genes: SAG0340_RS117285

46. glycerol-3-phosphate acyltransferase (C16:1) (G3PAT161), EC 2.3.1.15
   Glycerol 3-phosphate + cis-hexadec-9-enoyl-[acyl-carrier protein] (n-C16:1) -> 1-hexadec-9-enoyl-sn-glycerol 3-phosphate + acyl carrier protein  (cytosol)
   Genes: WP_001021319.1 or (SAG0340_RS110970 and SAG0340_RS114110)

47. 1-hexadec-7-enoyl-sn-glycerol 3-phosphate O-acyltransferase (n-C16:1) (AGPAT161), EC 2.3.1.51
   1-hexadec-9-enoyl-sn-glycerol 3-phosphate + cis-hexadec-9-enoyl-[acyl-carrier protein] (n-C16:1) -> acyl carrier protein + 1,2-dihexadec-9-enoyl-sn-glycerol 3-phosphate  (cytosol)
   Genes: SAG0340_RS117285

48. CDP-diacylglycerol synthetase (n-C16:1) (DASYN161), EC 2.7.7.41
   CTP + H+ + 1,2-dihexadec-9-enoyl-sn-glycerol 3-phosphate -> CDP-1,2-dihexadec-9-enoylglycerol + Diphosphate  (cytosol)
   Genes: WP_000664683.1 or SAG0340_RS112710

49. Phosphatidylglycerol synthase (n-C16:1) (PGSA161), EC 2.7.8.5
   CDP-1,2-dihexadec-9-enoylglycerol + Glycerol 3-phosphate -> CMP + H+ + Phosphatidylglycerophosphate (dihexadec-9-enoyl, n-C16:1)  (cytosol)
   Genes: WP_000239224.1 or SAG0340_RS113600

50. phosphatidylglycerol phosphate phosphatase (n-C16:1) (PGPP161), EC 3.1.3.27
   H2O + Phosphatidylglycerophosphate (dihexadec-9-enoyl, n-C16:1) -> Phosphatidylglycerol (dihexadec-9-enoyl, n-C16:1) + phosphate  (cytosol)
   Genes: SAG0340_RS113895

51. glycerol-3-phosphate acyltransferase (C18:0) (G3PAT180), EC 2.3.1.15
   Glycerol 3-phosphate + Octadecanoyl-ACP (n-C18:0ACP) -> 1-octadecanoyl-sn-glycerol 3-phosphate + acyl carrier protein  (cytosol)
   Genes: WP_001021319.1 or (SAG0340_RS110970 and SAG0340_RS114110)

52. stearoyl-1-acylglycerol-3-phosphate O-acyltransferase (ACOAAGPAT180), EC 2.3.1.51
   1-octadecanoyl-sn-glycerol 3-phosphate + Stearoyl-CoA (n-C18:0CoA) -> CoA + 1,2-dioctadecanoyl-sn-glycerol 3-phosphate  (cytosol)
   Genes: SAG0340_RS117285

53. CDP-diacylglycerol synthetase (n-C18:0) (DASYN180), EC 2.7.7.41
   CTP + H+ + 1,2-dioctadecanoyl-sn-glycerol 3-phosphate -> CDP-1,2-dioctadecanoylglycerol + Diphosphate  (cytosol)
   Genes: SAG0340_RS112710 or WP_000664683.1

54. Phosphatidylglycerol synthase (n-C18:0) (PGSA180), EC 2.7.8.5
   CDP-1,2-dioctadecanoylglycerol + Glycerol 3-phosphate -> CMP + H+ + Phosphatidylglycerophosphate (dioctadecanoyl, n-C18:0)  (cytosol)
   Genes: SAG0340_RS113600 or WP_000239224.1

55. phosphatidylglycerol phosphate phosphatase (n-C18:0) (PGPP180), EC 3.1.3.27
   H2O + Phosphatidylglycerophosphate (dioctadecanoyl, n-C18:0) -> Phosphatidylglycerol (dioctadecanoyl, n-C18:0) + phosphate  (cytosol)
   Genes: SAG0340_RS113895

56. Phosphatidylserine syntase (n-C18:0) (PSSA180), EC 2.7.8.8
   CDP-1,2-dioctadecanoylglycerol + L-serine -> CMP + H+ + phosphatidylserine (dioctadecanoyl, n-C18:0)  (cytosol)

57. Phosphatidylserine decarboxylase (n-C18:0) (PSD180), EC 4.1.1.65
   H+ + phosphatidylserine (dioctadecanoyl, n-C18:0) -> CO2 + phosphatidylethanolamine (dioctadecanoyl, n-C18:0)  (cytosol)

58. Phosphatidate phosphatase (n-C18:0) (PAPA180), EC 3.1.3.4
   H2O + 1,2-dioctadecanoyl-sn-glycerol 3-phosphate -> 1,2-Diacyl-sn-glycerol (dioctadecanoyl, n-C18:0) + phosphate  (cytosol)

59. diacylglycerol kinase (n-C18:0) (DAGK180), EC 2.7.1.107
   1,2-Diacyl-sn-glycerol (dioctadecanoyl, n-C18:0) + ATP -> ADP + H+ + 1,2-dioctadecanoyl-sn-glycerol 3-phosphate  (cytosol)
   Genes: WP_000177414.1 or WP_000744293.1 or SAG0340_RS119675 or WP_000833762.1

60. 1-octadecanoyl-sn-glycerol 3-phosphate O-acyltransferase (n-C18:0) (AGPAT180), EC 2.3.1.51
   1-octadecanoyl-sn-glycerol 3-phosphate + Octadecanoyl-ACP (n-C18:0ACP) -> acyl carrier protein + 1,2-dioctadecanoyl-sn-glycerol 3-phosphate  (cytosol)
   Genes: SAG0340_RS117285

61. glycerol-3-phosphate acyltransferase (C18:1) (G3PAT181), EC 2.3.1.15
   Glycerol 3-phosphate + cis-octadec-11-enoyl-[acyl-carrier protein] (n-C18:1) -> 1-octadec-11-enoyl-sn-glycerol 3-phosphate + acyl carrier protein  (cytosol)
   Genes: WP_001021319.1 or (SAG0340_RS114110 and SAG0340_RS110970)

62. 1-octadec-7-enoyl-sn-glycerol 3-phosphate O-acyltransferase (n-C18:1) (AGPAT181), EC 2.3.1.51
   1-octadec-11-enoyl-sn-glycerol 3-phosphate + cis-octadec-11-enoyl-[acyl-carrier protein] (n-C18:1) -> acyl carrier protein + 1,2-dioctadec-11-enoyl-sn-glycerol 3-phosphate  (cytosol)
   Genes: SAG0340_RS117285

63. CDP-diacylglycerol synthetase (n-C18:1) (DASYN181), EC 2.7.7.41
   CTP + H+ + 1,2-dioctadec-11-enoyl-sn-glycerol 3-phosphate -> CDP-1,2-dioctadec-11-enoylglycerol + Diphosphate  (cytosol)
   Genes: SAG0340_RS112710 or WP_000664683.1

64. Phosphatidylglycerol synthase (n-C18:1) (PGSA181), EC 2.7.8.5
   CDP-1,2-dioctadec-11-enoylglycerol + Glycerol 3-phosphate -> CMP + H+ + Phosphatidylglycerophosphate (dioctadec-11-enoyl, n-C18:1)  (cytosol)
   Genes: WP_000239224.1 or SAG0340_RS113600

65. phosphatidylglycerol phosphate phosphatase (n-C18:1) (PGPP181), EC 3.1.3.27
   H2O + Phosphatidylglycerophosphate (dioctadec-11-enoyl, n-C18:1) -> Phosphatidylglycerol (dioctadec-11-enoyl, n-C18:1) + phosphate  (cytosol)
   Genes: SAG0340_RS113895

66. anteisopentadecanoyl-glycerol-3-phosphate O-acyltransferase (G3PATAI15), EC 2.3.1.15
   fa4coa,Anteiso-C15:0 CoA Anteisopentadecanoyl-CoA + Glycerol 3-phosphate + H+ -> 1-anteisopentadecanoyl-sn-glycerol 3-phosphate (12-methyl-tetradecanoyl, anteiso-C15) + CoA  (cytosol)
   Genes: WP_001021319.1 or (SAG0340_RS114110 and SAG0340_RS110970)

67. anteisopentadecanoyl-1-acylglycerol-3-phosphate O-acyltransferase (ACOAAGPATAI15), EC 2.3.1.51
   1-anteisopentadecanoyl-sn-glycerol 3-phosphate (12-methyl-tetradecanoyl, anteiso-C15) + fa4coa,Anteiso-C15:0 CoA Anteisopentadecanoyl-CoA -> CoA + H+ + 1,2-dianteisopentadecanoyl-sn-glycerol 3-phosphate (12-methyl-tetradecanoyl, anteiso-C15)  (cytosol)
   Genes: SAG0340_RS117285

68. anteisopentadecanoyl-phosphatidate cytidylyltransferase (DASYNAI15), EC 2.7.7.41
   CTP + H+ + 1,2-dianteisopentadecanoyl-sn-glycerol 3-phosphate (12-methyl-tetradecanoyl, anteiso-C15) -> CDP-1,2-dianteisopentadecanoylglycerol (12-methyl-tetradecanoyl, anteiso-C15) + Diphosphate  (cytosol)
   Genes: SAG0340_RS112710 or WP_000664683.1

69. anteisopentadecanoyl-CDPdiacylglycerolsn-glycerol-3-phosphate 3-phosphatidyltransferase (PGSAAI15), EC 2.7.8.5
   CDP-1,2-dianteisopentadecanoylglycerol (12-methyl-tetradecanoyl, anteiso-C15) + Glycerol 3-phosphate -> CMP + H+ + Phosphatidylglycerophosphate (12-methyl-tetradecanoyl, anteiso-C15)  (cytosol)
   Genes: SAG0340_RS113600 or WP_000239224.1

70. anteisopentadecanoyl-Phosphatidylglycerophosphate phosphohydrolase (PGPPAI15), EC 3.1.3.27
   H2O + Phosphatidylglycerophosphate (12-methyl-tetradecanoyl, anteiso-C15) -> Phosphatidylglycerol (12-methyl-tetradecanoyl, anteiso-C15) + phosphate  (cytosol)
   Genes: SAG0340_RS113895

71. anteisoheptadecanoyl-glycerol-3-phosphate O-acyltransferase (G3PATAI17), EC 2.3.1.15
   fa12coa,Anteiso-C17:0 CoA Anteisoheptadecanoyl-CoA + Glycerol 3-phosphate -> 1-anteisoheptadecanoyl-sn-glycerol 3-phosphate (14-methyl-hexadecanoyl, anteiso-C17) + CoA  (cytosol)
   Genes: WP_001021319.1 or (SAG0340_RS110970 and SAG0340_RS114110)

72. anteisoheptadecanoyl-1-acylglycerol-3-phosphate O-acyltransferase (ACOAAGPATAI17), EC 2.3.1.51
   1-anteisoheptadecanoyl-sn-glycerol 3-phosphate (14-methyl-hexadecanoyl, anteiso-C17) + fa12coa,Anteiso-C17:0 CoA Anteisoheptadecanoyl-CoA -> CoA + 1,2-dianteisoheptadecanoyl-sn-glycerol 3-phosphate (14-methyl-hexadecanoyl, anteiso-C17)  (cytosol)
   Genes: SAG0340_RS117285

73. anteisoheptadecanoyl-phosphatidate cytidylyltransferase (DASYNAI17), EC 2.7.7.41
   CTP + H+ + 1,2-dianteisoheptadecanoyl-sn-glycerol 3-phosphate (14-methyl-hexadecanoyl, anteiso-C17) -> CDP-1,2-dianteisoheptadecanoylglycerol (14-methyl-hexadecanoyl, anteiso-C17) + Diphosphate  (cytosol)
   Genes: WP_000664683.1 or SAG0340_RS112710

74. anteisoheptadecanoyl-CDPdiacylglycerolsn-glycerol-3-phosphate 3-phosphatidyltransferase (PGSAAI17), EC 2.7.8.5
   CDP-1,2-dianteisoheptadecanoylglycerol (14-methyl-hexadecanoyl, anteiso-C17) + Glycerol 3-phosphate -> CMP + H+ + Phosphatidylglycerophosphate (14-methyl-hexadecanoyl, anteiso-C17)  (cytosol)
   Genes: SAG0340_RS113600 or WP_000239224.1

75. anteisoheptadecanoyl-Phosphatidylglycerophosphate phosphohydrolase (PGPPAI17), EC 3.1.3.27
   H2O + Phosphatidylglycerophosphate (14-methyl-hexadecanoyl, anteiso-C17) -> Phosphatidylglycerol (14-methyl-hexadecanoyl, anteiso-C17) + phosphate  (cytosol)
   Genes: SAG0340_RS113895

76. anteisoheptadecanoyl-CDPdiacylglycerol-serine O-phosphatidyltransferase (PSSAAI17), EC 2.7.8.8
   CDP-1,2-dianteisoheptadecanoylglycerol (14-methyl-hexadecanoyl, anteiso-C17) + L-serine -> CMP + H+ + Phosphatidylserine (14-methyl-hexadecanoyl, anteiso-C17)  (cytosol)

77. anteisoheptadecanoyl-phosphatidylserine decarboxylase (PSDAI17), EC 4.1.1.65
   H+ + Phosphatidylserine (14-methyl-hexadecanoyl, anteiso-C17) -> CO2 + Phosphatidylethanolamine (14-methyl-hexadecanoyl, anteiso-C17)  (cytosol)

78. anteisoheptadecanoyl-phosphatidic acid phosphatase (PAAI17P), EC 3.1.3.4
   H2O + 1,2-dianteisoheptadecanoyl-sn-glycerol 3-phosphate (14-methyl-hexadecanoyl, anteiso-C17) -> 1,2-Dianteisoheptadecanoyl-sn-glycerol + phosphate  (cytosol)

79. anteisoheptadecanoyl-UDP-glucosyltransferase (monoglucosyl) (AIHDUDPMG)
   1,2-Dianteisoheptadecanoyl-sn-glycerol + UDPglucose <-> H+ + Monoglucosyl-1,2 dianteisoheptadecanoylglycerol + UDP  (cytosol)

80. anteisoheptadecanoyl-UDP-glucosyltransferase (diglucosyl) (AIHDUPDG)
   Monoglucosyl-1,2 dianteisoheptadecanoylglycerol + UDPglucose <-> Diglucosyl-1,2 dianteisoheptadecanoylglycerol + H+ + UDP  (cytosol)

81. anteisoheptadecanoyl-Diacylglycerol kinase (IAHDGK), EC 2.7.1.107
   1,2-Dianteisoheptadecanoyl-sn-glycerol + ATP -> ADP + H+ + 1,2-dianteisoheptadecanoyl-sn-glycerol 3-phosphate (14-methyl-hexadecanoyl, anteiso-C17)  (cytosol)
   Genes: WP_000833762.1 or WP_000744293.1 or SAG0340_RS119675 or WP_000177414.1

82. isotetradecanoyl-glycerol-3-phosphate O-acyltransferase (G3PATI14), EC 2.3.1.15
   Glycerol 3-phosphate + H+ + fa1coa,Iso-C14:0 CoA Isotetradecanoyl-CoA -> 1-isotetradecanoyl-sn-glycerol 3-phosphate (12-methyl-tridecanoyl, iso-C14) + CoA  (cytosol)
   Genes: WP_001021319.1 or (SAG0340_RS110970 and SAG0340_RS114110)

83. isotetradecanoyl-1-acylglycerol-3-phosphate O-acyltransferase (ACOAAGPATI14), EC 2.3.1.51
   1-isotetradecanoyl-sn-glycerol 3-phosphate (12-methyl-tridecanoyl, iso-C14) + fa1coa,Iso-C14:0 CoA Isotetradecanoyl-CoA -> CoA + H+ + 1,2-diisotetradecanoyl-sn-glycerol 3-phosphate (12-methyl-tridecanoyl, iso-C14)  (cytosol)
   Genes: SAG0340_RS117285

84. isotetradecanoyl-phosphatidate cytidylyltransferase (DASYNI14), EC 2.7.7.41
   CTP + H+ + 1,2-diisotetradecanoyl-sn-glycerol 3-phosphate (12-methyl-tridecanoyl, iso-C14) -> CDP-1,2-diisotetradecanoylglycerol (12-methyl-tridecanoyl, iso-C14) + Diphosphate  (cytosol)
   Genes: WP_000664683.1 or SAG0340_RS112710

85. isotetradecanoyl-CDPdiacylglycerolsn-glycerol-3-phosphate 3-phosphatidyltransferase (PGSAI14), EC 2.7.8.5
   CDP-1,2-diisotetradecanoylglycerol (12-methyl-tridecanoyl, iso-C14) + Glycerol 3-phosphate -> CMP + H+ + Phosphatidylglycerophosphate (12-methyltridecanoyl, iso-C14)  (cytosol)
   Genes: SAG0340_RS113600 or WP_000239224.1

86. isotetradecanoyl-Phosphatidylglycerophosphate phosphohydrolase (PGPPI14), EC 3.1.3.27
   H2O + Phosphatidylglycerophosphate (12-methyltridecanoyl, iso-C14) -> Phosphatidylglycerol (12-methyltridecanoyl, iso-C14) + phosphate  (cytosol)
   Genes: SAG0340_RS113895

87. isopentadecanoyl-glycerol-3-phosphate O-acyltransferase (G3PATI15), EC 2.3.1.15
   Glycerol 3-phosphate + H+ + fa3coa,Iso-C15:0 CoA Isopentadecanoyl-CoA -> 1-isopentadecanoyl-sn-glycerol 3-phosphate (13-methyl-tetradecanoyl, iso-C15) + CoA  (cytosol)
   Genes: WP_001021319.1 or (SAG0340_RS110970 and SAG0340_RS114110)

88. isopentadecanoyl-1-acylglycerol-3-phosphate O-acyltransferase (ACOAAGPATI15), EC 2.3.1.51
   1-isopentadecanoyl-sn-glycerol 3-phosphate (13-methyl-tetradecanoyl, iso-C15) + fa3coa,Iso-C15:0 CoA Isopentadecanoyl-CoA -> CoA + H+ + 1,2-diisopentadecanoyl-sn-glycerol 3-phosphate (13-methyl-tetradecanoyl, iso-C15)  (cytosol)
   Genes: SAG0340_RS117285

89. isopentadecanoyl-phosphatidate cytidylyltransferase (DASYNI15), EC 2.7.7.41
   CTP + H+ + 1,2-diisopentadecanoyl-sn-glycerol 3-phosphate (13-methyl-tetradecanoyl, iso-C15) -> CDP-1,2-diisopentadecanoylglycerol (13-methyl-tetradecanoyl, iso-C15) + Diphosphate  (cytosol)
   Genes: WP_000664683.1 or SAG0340_RS112710

90. isopentadecanoyl-CDPdiacylglycerolsn-glycerol-3-phosphate 3-phosphatidyltransferase (PGSAI15), EC 2.7.8.5
   CDP-1,2-diisopentadecanoylglycerol (13-methyl-tetradecanoyl, iso-C15) + Glycerol 3-phosphate -> CMP + H+ + Phosphatidylglycerophosphate (13-methyltetradecanoyl, iso-C15)  (cytosol)
   Genes: SAG0340_RS113600 or WP_000239224.1

91. isopentadecanoyl-Phosphatidylglycerophosphate phosphohydrolase (PGPPI15), EC 3.1.3.27
   H2O + Phosphatidylglycerophosphate (13-methyltetradecanoyl, iso-C15) -> Phosphatidylglycerol (13-methyltetradecanoyl, iso-C15) + phosphate  (cytosol)
   Genes: SAG0340_RS113895

92. isohexadecanoyl-glycerol-3-phosphate O-acyltransferase (G3PATI16), EC 2.3.1.15
   Glycerol 3-phosphate + H+ + fa6coa,Iso-C16:0 CoA Isohexadecanoyl-CoA -> 1-isohexadecanoyl-sn-glycerol 3-phosphate (14-methyl-pentadecanoyl, iso-C16) + CoA  (cytosol)
   Genes: WP_001021319.1 or (SAG0340_RS110970 and SAG0340_RS114110)

93. isohexadecanoyl-1-acylglycerol-3-phosphate O-acyltransferase (ACOAAGPATI16), EC 2.3.1.51
   1-isohexadecanoyl-sn-glycerol 3-phosphate (14-methyl-pentadecanoyl, iso-C16) + fa6coa,Iso-C16:0 CoA Isohexadecanoyl-CoA -> CoA + H+ + 1,2-diisohexadecanoyl-sn-glycerol 3-phosphate (14-methyl-pentadecanoyl, iso-C16)  (cytosol)
   Genes: SAG0340_RS117285

94. isohexadecanoyl-phosphatidate cytidylyltransferase (DASYNI16), EC 2.7.7.41
   CTP + H+ + 1,2-diisohexadecanoyl-sn-glycerol 3-phosphate (14-methyl-pentadecanoyl, iso-C16) -> CDP-1,2-diisohexadecanoylglycerol (14-methyl-pentadecanoyl, iso-C16) + Diphosphate  (cytosol)
   Genes: WP_000664683.1 or SAG0340_RS112710

95. isohexadecanoyl-CDPdiacylglycerolsn-glycerol-3-phosphate 3-phosphatidyltransferase (PGSAI16), EC 2.7.8.5
   CDP-1,2-diisohexadecanoylglycerol (14-methyl-pentadecanoyl, iso-C16) + Glycerol 3-phosphate -> CMP + H+ + Phosphatidylglycerophosphate (14-methylpentadecanoyl, iso-C16)  (cytosol)
   Genes: WP_000239224.1 or SAG0340_RS113600

96. isohexadecanoyl-Phosphatidylglycerophosphate phosphohydrolase (PGPPI16), EC 3.1.3.27
   H2O + Phosphatidylglycerophosphate (14-methylpentadecanoyl, iso-C16) -> Phosphatidylglycerol (14-methylpentadecanoyl, iso-C16) + phosphate  (cytosol)
   Genes: SAG0340_RS113895

97. isoheptadecanoyl-glycerol-3-phosphate O-acyltransferase (G3PATI17), EC 2.3.1.15
   Glycerol 3-phosphate + fa11coa, Iso-C17:0 CoA Isoheptadecanoyl-CoA -> 1-isoheptadecanoyl-sn-glycerol 3-phosphate (15-methyl-hexadecanoyl, iso-C17) + CoA  (cytosol)
   Genes: WP_001021319.1 or (SAG0340_RS110970 and SAG0340_RS114110)

98. isoheptadecanoyl-1-acylglycerol-3-phosphate O-acyltransferase (ACOAAGPATI17), EC 2.3.1.51
   1-isoheptadecanoyl-sn-glycerol 3-phosphate (15-methyl-hexadecanoyl, iso-C17) + fa11coa, Iso-C17:0 CoA Isoheptadecanoyl-CoA -> CoA + 1,2-diisoheptadecanoyl-sn-glycerol 3-phosphate (15-methyl-hexadecanoyl, iso-C17)  (cytosol)
   Genes: SAG0340_RS117285

99. isoheptadecanoyl-phosphatidate cytidylyltransferase (DASYNI17), EC 2.7.7.41
   CTP + H+ + 1,2-diisoheptadecanoyl-sn-glycerol 3-phosphate (15-methyl-hexadecanoyl, iso-C17) -> CDP-1,2-diisoheptadecanoylglycerol (15-methyl-hexadecanoyl, iso-C17) + Diphosphate  (cytosol)
   Genes: WP_000664683.1 or SAG0340_RS112710

100. isoheptadecanoyl-CDPdiacylglycerolsn-glycerol-3-phosphate 3-phosphatidyltransferase (PGSAI17), EC 2.7.8.5
   CDP-1,2-diisoheptadecanoylglycerol (15-methyl-hexadecanoyl, iso-C17) + Glycerol 3-phosphate -> CMP + H+ + Phosphatidylglycerophosphate (15-methyl-hexadecanoyl, iso-C17)  (cytosol)
   Genes: SAG0340_RS113600 or WP_000239224.1

101. isoheptadecanoyl-Phosphatidylglycerophosphate phosphohydrolase (PGPPI17), EC 3.1.3.27
   H2O + Phosphatidylglycerophosphate (15-methyl-hexadecanoyl, iso-C17) -> Phosphatidylglycerol (15-methyl-hexadecanoyl, iso-C17) + phosphate  (cytosol)
   Genes: SAG0340_RS113895

102. isoheptadecanoyl-CDPdiacylglycerol-serine O-phosphatidyltransferase (PSSAI17), EC 2.7.8.8
   CDP-1,2-diisoheptadecanoylglycerol (15-methyl-hexadecanoyl, iso-C17) + L-serine -> CMP + H+ + Phosphatidylserine (15-methyl-hexadecanoyl, iso-C17)  (cytosol)

103. isoheptadecanoyl-phosphatidylserine decarboxylase (PSDI17), EC 4.1.1.65
   H+ + Phosphatidylserine (15-methyl-hexadecanoyl, iso-C17) -> CO2 + Phosphatidylethanolamine (15-methyl-hexadecanoyl, iso-C17)  (cytosol)

104. isoheptadecanoyl-phosphatidic acid phosphatase (PAI17P), EC 3.1.3.4
   H2O + 1,2-diisoheptadecanoyl-sn-glycerol 3-phosphate (15-methyl-hexadecanoyl, iso-C17) -> 1,2-Diisoheptadecanoyl-sn-glycerol + phosphate  (cytosol)

105. isoheptadecanoyl-Diacylglycerol kinase (IHDGK), EC 2.7.1.107
   1,2-Diisoheptadecanoyl-sn-glycerol + ATP -> ADP + H+ + 1,2-diisoheptadecanoyl-sn-glycerol 3-phosphate (15-methyl-hexadecanoyl, iso-C17)  (cytosol)
   Genes: WP_000833762.1 or WP_000177414.1 or SAG0340_RS119675 or WP_000744293.1

106. glycerol-3-phosphate cytidylyltransferase (G3PCT), EC 2.7.7.39
   CTP + Glycerol 3-phosphate + H+ -> CDPglycerol + Diphosphate  (cytosol)

107. Glycerol-3-Phosphate Dehydrogenase (NAD) (G3PD1), EC 1.1.1.94
   Glycerol 3-phosphate + NAD+ <-> Dihydroxyacetone phosphate + H+ + NADH  (cytosol)
   Genes: SAG0340_RS113020 or SAG0340_RS113020

108. Alkaline Phosphatase (ALKP), EC 3.1.3.1
   Dihydroxyacetone phosphate + H2O -> glycerone + phosphate  (cytosol)
   Genes: QOR44_RS06790

109. glycerol-3-phosphate dehydrogenase (NADP) (G3PD2), EC 1.1.1.94
   Glycerol 3-phosphate + NADP+ -> Dihydroxyacetone phosphate + H+ + NADPH  (cytosol)
   Genes: SAG0340_RS113020 or SAG0340_RS113020

110. glycerol 3 phosphate oxidase (G3PO), EC 1.1.3.21
   Glycerol 3-phosphate + O2 -> Dihydroxyacetone phosphate + Hydrogen peroxide  (cytosol)
   Genes: glpO or SAG0340_RS116115

111. CTP:D-fructose-6-phosphate 1-phosphotransferase (CTPF6PT)
   CTP + D-Fructose 6-phosphate <-> CDP + D-Fructose 1,6-bisphosphate + H+  (cytosol)
   Genes: SAG0340_RS112845

112. diacylglycerol kinase (n-C12:0) (DAGK120), EC 2.7.1.107
   1,2-Diacyl-sn-glycerol (didodecanoyl, n-C12:0) + ATP -> ADP + H+ + 1,2-didodecanoyl-sn-glycerol 3-phosphate  (cytosol)
   Genes: WP_000177414.1 or SAG0340_RS119675 or WP_000744293.1 or WP_000833762.1

113. diacylglycerol kinase (n-C14:0) (DAGK140), EC 2.7.1.107
   1,2-Diacyl-sn-glycerol (ditetradecanoyl, n-C14:0) + ATP -> ADP + H+ + 1,2-ditetradecanoyl-sn-glycerol 3-phosphate  (cytosol)
   Genes: WP_000177414.1 or WP_000744293.1 or SAG0340_RS119675 or WP_000833762.1

114. diacylglycerol kinase (n-C14:1) (DAGK141), EC 2.7.1.107
   1,2-Diacyl-sn-glycerol (ditetradec-7-enoyl, n-C14:1) + ATP -> ADP + H+ + 1,2-ditetradec-7-enoyl-sn-glycerol 3-phosphate  (cytosol)
   Genes: WP_000833762.1 or WP_000177414.1 or SAG0340_RS119675 or WP_000744293.1

115. diacylglycerol kinase (n-C16:0) (DAGK160), EC 2.7.1.107
   1,2-Diacyl-sn-glycerol (dihexadecanoyl, n-C16:0) + ATP -> ADP + H+ + 1,2-dihexadecanoyl-sn-glycerol 3-phosphate  (cytosol)
   Genes: WP_000177414.1 or WP_000744293.1 or SAG0340_RS119675 or WP_000833762.1

116. diacylglycerol kinase (n-C16:1) (DAGK161), EC 2.7.1.107
   1,2-Diacyl-sn-glycerol (dihexadec-9-enoyl, n-C16:1) + ATP -> ADP + H+ + 1,2-dihexadec-9-enoyl-sn-glycerol 3-phosphate  (cytosol)
   Genes: WP_000177414.1 or WP_000744293.1 or SAG0340_RS119675 or WP_000833762.1

117. diacylglycerol kinase (n-C18:1) (DAGK181), EC 2.7.1.107
   1,2-Diacyl-sn-glycerol (dioctadec-11-enoyl, n-C18:1) + ATP -> ADP + H+ + 1,2-dioctadec-11-enoyl-sn-glycerol 3-phosphate  (cytosol)
   Genes: WP_000833762.1 or WP_000177414.1 or SAG0340_RS119675 or WP_000744293.1

118. Ethanolamine-Phosphate Cytidylyltransferase (EPCTX), EC 2.7.7.14
   (2-Aminoethyl)phosphonate + CTP + H+ -> CMP-2-aminoethylphosphonate + Diphosphate  (cytosol)
   Genes: SAG0340_RS119250

119. Glycerophosphodiester Phosphodiesterase (Glycerophosphocholine) (GPDDA1), EC 3.1.4.2, 3.1.4.46
   sn-Glycero-3-phosphocholine + H2O -> Choline + Glycerol 3-phosphate + H+  (cytosol)
   Genes: WP_000942611.1 or SAG0340_RS112035

120. Choline dehydrogenase (NADP) (CHOLDH)
   Choline + NADP+ <-> betaine aldehyde + H+ + NADPH  (cytosol)
   Genes: SAG0340_RS114270 or SAG0340_RS114265 or QOR44_RS07990

121. Choline Kinase (CHOLK), EC 2.7.1.32
   ATP + Choline -> ADP + choline phosphate(1-) + H+  (cytosol)
   Genes: SAG0340_RS120500 or WP_000659719.1

122. Glycerophosphodiester phosphodiesterase (Glycerophosphoethanolamine) (GPDDA2), EC 3.1.4.46
   sn-Glycero-3-phosphoethanolamine + H2O -> Ethanolamine + Glycerol 3-phosphate + H+  (cytosol)
   Genes: WP_000942611.1 or SAG0340_RS112035

123. Glycerophosphodiester phosphodiesterase (Glycerophosphoglycerol) (GPDDA4), EC 3.1.4.46
   Glycerophosphoglycerol + H2O -> Glycerol 3-phosphate + Glycerol + H+  (cytosol)
   Genes: SAG0340_RS112035 or WP_000942611.1

124. anteisopentadecanoyl-Diacylglycerol kinase (IAPDGK), EC 2.7.1.107
   1,2-Dianteisopentadecanoyl-sn-glycerol + ATP -> ADP + H+ + 1,2-dianteisopentadecanoyl-sn-glycerol 3-phosphate (12-methyl-tetradecanoyl, anteiso-C15)  (cytosol)
   Genes: WP_000177414.1 or WP_000744293.1 or SAG0340_RS119675 or WP_000833762.1

125. isohexadecanoyl-Diacylglycerol kinase (IHXDGK), EC 2.7.1.107
   1,2-Diisohexadecanoyl-sn-glycerol + ATP -> ADP + H+ + 1,2-diisohexadecanoyl-sn-glycerol 3-phosphate (14-methyl-pentadecanoyl, iso-C16)  (cytosol)
   Genes: WP_000833762.1 or WP_000177414.1 or WP_000744293.1 or SAG0340_RS119675

126. isopentadecanoyl-Diacylglycerol kinase (IPDGK), EC 2.7.1.107
   1,2-Diisopentadecanoyl-sn-glycerol + ATP -> ADP + H+ + 1,2-diisopentadecanoyl-sn-glycerol 3-phosphate (13-methyl-tetradecanoyl, iso-C15)  (cytosol)
   Genes: WP_000177414.1 or WP_000744293.1 or SAG0340_RS119675 or WP_000833762.1

127. isotetradecanoyl-Diacylglycerol kinase (ITDGK), EC 2.7.1.107
   1,2-Diisotetradecanoyl-sn-glycerol + ATP -> ADP + H+ + 1,2-diisotetradecanoyl-sn-glycerol 3-phosphate (12-methyl-tridecanoyl, iso-C14)  (cytosol)
   Genes: WP_000833762.1 or WP_000744293.1 or SAG0340_RS119675 or WP_000177414.1

128. Lysolecithin 2,3-acylmutase (LPCHOL23AM)
   2-Acyl-Sn-Glycero-3-Phosphocholine <-> lysophosphatidylcholine  (cytosol)
   Genes: glmM or SAG0340_RS115120

129. CTP:N-methylethanolamine-phosphate cytidylyltransferase (MEAPCT)
   N-methylethanolaminium phosphate(1-) + CTP + H+ <-> CDP-N-methylethanolamine + Diphosphate  (cytosol)
   Genes: WP_001865311.1 or SAG0340_RS120035

130. Phosphoethanolamine Cytidyltransferase (PETHCT), EC 2.7.7.14
   CTP + O-phosphonatoethanaminium(1-) + H+ -> CDP-ethanolamine(1-) + Diphosphate  (cytosol)
   Genes: SAG0340_RS119250

131. Alkyl Acylglycerol Phosphoethanolamine Transferase (AGLPET)
   1-alkyl 2-acylglycerol + CDP-ethanolamine(1-) + H+ -> 1-alkyl 2-acylglycerol 3-phosphoethanolamine + CMP + H2O  (cytosol)
   Genes: mraY or SAG0340_RS116185